Glutamate metabolism;Nitrogen metabolism in an organism or community that the file does not name
Subsystem of model (BioSystemsUM/merlinv4_paper), a genome-scale metabolic model of an organism or community that the file does not name. It holds 3 reactions and 2 genes.
The model file names no subsystems; reactions are grouped by the subsystem or pathway that their identifiers have in BiGG, VMH, KEGG or MetaCyc, so a group may be only a fragment of its pathway.

1. ATPC10H12N5O13P3+L-Glutamate+Ammonium=>L-Glutamine+ADPC10H12N5O10P2+H++Phosphate, EC 6.3.1.2
   ATP C10H12N5O13P3_C10H12N5O13P3 + L-Glutamate_C5H8NO4 + Ammonium_NH4 -> L-Glutamine_C5H10N2O3 + ADP C10H12N5O10P2_C10H12N5O10P2 + H+_H + Phosphate_HPO4  (11)

2. 2-Oxoglutarate+H++Nicotinamideadeninedinucleotide-reduced+L-Glutamine=>L-Glutamate+Nicotinamideadeninedinucleotide, EC 1.4.1.14
   2-Oxoglutarate_C5H4O5 + H+_H + Nicotinamide adenine dinucleotide - reduced_C21H27N7O14P2 + L-Glutamine_C5H10N2O3 -> 2 L-Glutamate_C5H8NO4 + Nicotinamide adenine dinucleotide_C21H26N7O14P2  (9)
   Genes: CRv4_Au5_s13_g4905_t1

3. L-Glutamate+Ammonium+ATPC10H12N5O13P3=>Phosphate+ADPC10H12N5O10P2+H++L-Glutamine, EC 6.3.1.2
   L-Glutamate_C5H8NO4 + Ammonium_NH4 + ATP C10H12N5O13P3_C10H12N5O13P3 -> Phosphate_HPO4 + ADP C10H12N5O10P2_C10H12N5O10P2 + H+_H + L-Glutamine_C5H10N2O3  (9)
   Genes: CRv4_Au5_s12_g3676_t1

Genes: CRv4_Au5_s13_g4905_t1, CRv4_Au5_s12_g3676_t1